One subsystem of Generated by homology with MetaCyc database (JunGeng/Microbiota-D3), a genome-scale metabolic model of Streptococcus gallolyticus subsp. gallolyticus DSM 16831: 4 reactions and 8 genes.

1. UTP-glucose-1-phosphate uridylyltransferase;UTP--glucose-1-phosphate uridylyltransferase;UDP-glucose pyrophosphorylase;UTPmdashglucose-1-phosphate uridylyltransferase;UTP:glucose-1-phosphate uridylyltransferase;UDP-galactose/glucose pyrophosphorylase;UDP-D-glucose pyrophosphorylase, EC 2.7.7.64, 2.7.7.9
   alpha-D-glucopyranose 1-phosphate + H+ + UTP <=> UDP-alpha-D-glucose + diphosphate  (system)
   Genes: galU
   Evidence: PMID 16829585

2. UDP-glucose 4-epimerase;UDP-galactose 4-epimerase;UDP-D-glucose/UDP-D-galactose 4-epimerase;UDP-glucose-4-epimerase, EC 5.1.3.2
   UDP-alpha-D-glucose <=> UDP-alpha-D-galactose  (system)
   Genes: galE or WP_012961719.1

3. raffinose alpha-galactosidase;raffinose galactohydrolase
   raffinose + H2O => alpha-D-galactopyranose + sucrose  (system)
   Genes: WP_077495983.1 or WP_077496002.1 or WP_077496448.1 or WP_077497185.1
   Evidence: PMID 16662141

4. galactokinase, EC 2.7.1.6
   alpha-D-galactopyranose + ATP <=> ADP + alpha-D-galactose 1-phosphate + H+  (system)
   Genes: WP_074658407.1

Genes: galU, WP_074658407.1, WP_077495983.1, WP_077496002.1, WP_077496448.1, WP_077497185.1, galE, WP_012961719.1

Subsystem: stachyose degradation